Galactose metabolism in an organism or community that the file does not name
Subsystem of P3_A8 (Mvgnu/glyclact), a genome-scale metabolic model of an organism or community that the file does not name. It holds 5 reactions and 3 genes.
The model file names no subsystems; reactions are grouped by the subsystem or pathway that their identifiers have in BiGG, VMH, KEGG or MetaCyc, so a group may be only a fragment of its pathway.

reaction | equation | compartment | EC | gene rule | PMID
CT6PT | CTP + D-Tagatose 6-phosphate → CDP + H+ + D-Tagatose 1,6-biphosphate | cytosol | - | LAMEPOGC_00533 | -
Aldose 1-epimerase (galactose) | Beta D-Galactose → D-Galactose | cytosol | 5.1.3.3 | - | -
Galactose 1 phosphate uridylyltransferase | Alpha-D-Galactose 1-phosphate + H+ + UTP ⇌ Diphosphate + UDPgalactose | cytosol | 2.7.7.10, 2.7.7.64 | LAMEPOGC_05329 | -
Raffinose galactohydrolase | H2O + Raffinose → D-Galactose + Sucrose | cytosol | 3.2.1.22 | LAMEPOGC_04750 | -
UT6PT | D-Tagatose 6-phosphate + UTP → H+ + D-Tagatose 1,6-biphosphate + UDP | cytosol | - | LAMEPOGC_00533 | -

Genes: LAMEPOGC_00533, LAMEPOGC_05329, LAMEPOGC_04750